One subsystem of The Consensus Genome-Scale Metabolic Model of Yeast (hongzhonglu/digital_cell_course), a genome-scale metabolic model of Saccharomyces cerevisiae S288C: 13 reactions and 15 genes.

1. aspartate transaminase, EC 2.6.1.1
   2-oxoglutarate + L-aspartate <-> L-glutamate + oxaloacetate  (peroxisome)
   Genes: AAT2 [YLR027C]
   Evidence: PMID 9288922
   KEGG R00355; MetaNetX MNXR96079

2. L-alanine transaminase, EC 2.6.1.2
   2-oxoglutarate + L-alanine <-> L-glutamate + pyruvate  (mitochondrion)
   Genes: ALT1 [YLR089C]
   KEGG R00258; MetaNetX MNXR95698

3. threo-3-hydroxy-L-aspartate ammonia-lyase, EC 4.3.1.16
   Threo-3-hydroxy-L-aspartate <-> ammonium + oxaloacetate  (cytoplasm)
   Genes: SRY1 [YKL218C]
   KEGG R05758; MetaNetX MNXR109814
   Note: added after new annotation (PR #142)

4. aspartate transaminase, EC 2.6.1.1
   2-oxoglutarate + L-aspartate <-> L-glutamate + oxaloacetate  (cytoplasm)
   Genes: AAT2 [YLR027C]
   Evidence: PMID 1859361
   KEGG R00355; MetaNetX MNXR96079

5. glutamate decarboxylase, EC 4.1.1.15
   H+ + L-glutamate -> carbon dioxide + gamma-aminobutyrate  (cytoplasm)
   Genes: GAD1 [YMR250W]
   Evidence: PMID 11031268
   KEGG R00261; MetaNetX MNXR95942

6. 4-aminobutyrate transaminase, EC 2.6.1.19
   2-oxoglutarate + gamma-aminobutyrate -> L-glutamate + succinic semialdehyde  (cytoplasm)
   Genes: UGA1 [YGR019W]
   Evidence: PMID 10590462
   KEGG R01648; MetaNetX MNXR95186

7. glutamine synthetase, EC 6.3.1.2
   ammonium + ATP + L-glutamate -> ADP + H+ + L-glutamine + phosphate  (cytoplasm)
   Genes: GLN1 [YPR035W]
   Evidence: PMID 9611819
   KEGG R00253; MetaNetX MNXR100024

8. asparagine synthase (glutamine-hydrolysing), EC 6.3.5.4
   ATP + H2O + L-aspartate + L-glutamine -> AMP + diphosphate + H+ + L-asparagine + L-glutamate  (cytoplasm)
   Genes: ASN2 [YGR124W] or ASN1 [YPR145W]
   Evidence: PMID 9881155
   KEGG R00578; MetaNetX MNXR96059

9. L-asparaginase, EC 3.5.1.1
   H2O + L-asparagine -> ammonium + L-aspartate  (cytoplasm)
   Genes: ASP1 [YDR321W]
   Evidence: PMID 8026756
   KEGG R00485; MetaNetX MNXR96056

10. glutamine-fructose-6-phosphate transaminase, EC 2.6.1.16
   D-fructose 6-phosphate + L-glutamine -> alpha-D-glucosamine 6-phosphate + L-glutamate  (cytoplasm)
   Genes: YMR084W or GFA1 [YKL104C]
   Evidence: PMID 2656689
   KEGG R00768; MetaNetX MNXR106675
   Note: alternative MetaNetX ID MNXR124393 (PR #220)

11. succinate-semialdehyde dehydrogenase (NADP), EC 1.2.1.16
   H2O + NADP(+) + succinic semialdehyde -> 2 H+ + NADPH + succinate  (cytoplasm)
   Genes: UGA2 [YBR006W]
   Evidence: PMID 11031268
   KEGG R00714; MetaNetX MNXR104541

12. Monoamide of a dicarboxylic acid amidohydrolase, EC 3.5.1.3
   H2O + 2-Oxoglutaramate <-> 2-oxoglutarate + ammonium  (cytoplasm)
   Genes: NIT3 [YLR351C]
   KEGG R03804; MetaNetX MNXR108439
   Note: added after new annotation (PR #142)

13. glutamate dehydrogenase (NADP), EC 1.4.1.4
   2-oxoglutarate + ammonium + H+ + NADPH -> H2O + L-glutamate + NADP(+)  (cytoplasm)
   Genes: GDH3 [YAL062W] or GDH1 [YOR375C]
   KEGG R00248; MetaNetX MNXR100086

Genes: UGA1, ASN2, ASN1, AAT2, GAD1, GDH3, GDH1, GLN1, YMR084W, GFA1, ALT1, ASP1, UGA2, SRY1, NIT3

Subsystem: Alanine, aspartate and glutamate metabolism